Model Exported from COBRA Toolbox (emilpaulitz/PCM): Ubiquinone and other terpenoid-quinone biosynthesis
Organism: an organism or community that the file does not name
25 reactions and 8 genes.

1. phytyl-diphosphate:homogentisate phytyltransferase (decarboxylating) (R07500)
   Homogentisate + [PR010401] Phytyl_diphosphate → Diphosphate, Pyrophosphate + 2-Methyl-6-phytylquinol + CO2, carbon dioxide  (chloroplast)
   Genes: ATTul_0_2G19050
   Note: Imported from aragem model, gpr from Uniprot

2. S-adenosyl-L-methionine:2-methyl-6-phytyl-1,4-benzoquinol C3-methyltransferase (R07501)
   2-Methyl-6-phytylquinol + S-Adenosylmethionine → H+, proton + 2,3-Dimethyl-5-phytylquinol + Adenosylhomocysteine  (chloroplast)
   Genes: ATTul_0_3G57790

3. chorismate hydroxymutase (R01717_EXP_1)
   2 H+, proton + Chorismate → Isochorismate  (chloroplast)
   Genes: ATTul_0_1G27580

4. chorismate hydroxymutase (reversible) (R01717_REV_EXP_1)
   Isochorismate → 2 H+, proton + Chorismate  (chloroplast)
   Genes: ATTul_0_1G27580

5. chorismate hydroxymutase (R01717_EXP_2)
   2 H+, proton + Chorismate → Isochorismate  (chloroplast)
   Genes: ATTul_0_1G67220

6. chorismate hydroxymutase (reversible) (R01717_REV_EXP_2)
   Isochorismate → 2 H+, proton + Chorismate  (chloroplast)
   Genes: ATTul_0_1G67220

7. O-succinylbenzoate:CoA ligase (AMP-forming) (R04030)
   Adenosine 5-triphosphate + 3 H+, proton + 2-Succinylbenzoate + CoA → Adenosine 5-monophosphate + Diphosphate, Pyrophosphate + 2-Succinylbenzoyl-CoA  (chloroplast)
   Note: Imported from aragem model, gpr from Uniprot

8. 4-(2-carboxyphenyl)-4-oxobutanoyl-CoA dehydratase (cyclizing) (R07263)
   2-Succinylbenzoyl-CoA → H2O, water + 1,4-Dihydroxy-2-naphthoyl-CoA  (chloroplast)
   Note: Evidence and GPR from Uniprot or BRENDA

9. S-adenosyl-L-methionine:2-phytyl-1,4-naphthoquinol C-methyltransferase (reversible) (R04994_REV)
   H+, proton + Phylloquinol + Adenosylhomocysteine → Demethylphylloquinol + S-Adenosylmethionine  (chloroplast)
   Genes: ATTul_0_1G31750

10. S-adenosyl-L-methionine:2-phytyl-1,4-naphthoquinol C-methyltransferase (R04994)
   Demethylphylloquinol + S-Adenosylmethionine → H+, proton + Phylloquinol + Adenosylhomocysteine  (chloroplast)
   Genes: ATTul_0_1G31750

11. S-adenosyl-L-methionine:2-methyl-6-phytyl-1,4-benzoquinol C3-methyltransferase (reversible) (R07501_REV)
   H+, proton + 2,3-Dimethyl-5-phytylquinol + Adenosylhomocysteine → 2-Methyl-6-phytylquinol + S-Adenosylmethionine  (chloroplast)
   Genes: ATTul_0_3G57790

12. delta-tocopherol lyase (decyclizing) (R07503)
   2-Methyl-6-phytylquinol → delta-Tocopherol  (chloroplast)
   Genes: ATTul_0_4G40290

13. delta-tocopherol lyase (decyclizing) (reversible) (R07503_REV)
   delta-Tocopherol → 2-Methyl-6-phytylquinol  (chloroplast)
   Genes: ATTul_0_4G40290

14. S-adenosyl-L-methionine:delta-tocopherol 5-O-methyltransferase (R07504)
   delta-Tocopherol + S-Adenosylmethionine → H+, proton + beta-Tocopherol + Adenosylhomocysteine  (chloroplast)
   Genes: ATTul_0_1G57990
   Note: Imported from aragem model, gpr from Uniprot

15. 2-succinyl-5-enolpyruvyl-6-hydroxy-3-cyclohexene-1-carboxylate synthase (R08165)
   alpha-Ketoglutarate, 2-Oxoglutarate + 2 H+, proton + Isochorismate → 2-Succinyl-5-enolpyruvyl-6-hydroxy-3-cyclohexene-1-carboxylate + CO2, carbon dioxide  (chloroplast)
   Note: Imported from aragem model, gpr from Uniprot

16. 2-succinyl-6-hydroxy-2,4-cyclohexadiene-1-carboxylate synthase (R08166)
   2-Succinyl-5-enolpyruvyl-6-hydroxy-3-cyclohexene-1-carboxylate → Pyruvate + H+, proton + (1R,6R)-6-Hydroxy-2-succinylcyclohexa-2,4-diene-1-carboxylate  (chloroplast)
   Note: Imported from aragem model, gpr from Uniprot

17. S-adenosyl-L-methionine:6-geranylgeranyl-2-methylbenzene-1,4-diol C3-methyltransferase (reversible) (R10710_REV)
   H+, proton + 6-Geranylgeranyl-2,3-dimethylbenzene-1,4-diol + Adenosylhomocysteine → 6-Geranylgeranyl-2-methylbenzene-1,4-diol + S-Adenosylmethionine  (chloroplast)
   Genes: ATTul_0_3G57790

18. S-adenosyl-L-methionine:6-geranylgeranyl-2-methylbenzene-1,4-diol C3-methyltransferase (R10710)
   6-Geranylgeranyl-2-methylbenzene-1,4-diol + S-Adenosylmethionine → H+, proton + 6-Geranylgeranyl-2,3-dimethylbenzene-1,4-diol + Adenosylhomocysteine  (chloroplast)
   Genes: ATTul_0_3G57790

19. NADPH:demethylphylloquinone oxidoreductase (R11061)
   NADPH + H+, proton + 2-Phytyl-1,4-naphthoquinone → NADP+ + Demethylphylloquinol  (chloroplast)
   Genes: ATTul_0_5G17360

20. NADPH:demethylphylloquinone oxidoreductase (reversible) (R11061_REV)
   NADP+ + Demethylphylloquinol → NADPH + H+, proton + 2-Phytyl-1,4-naphthoquinone  (chloroplast)
   Genes: ATTul_0_5G17360

21. S-adenosyl-L-methionine:gamma-tocopherol 5-O-methyltransferase (R07236)
   gamma-Tocopherol + S-Adenosylmethionine → H+, proton + alpha-Tocopherol + Adenosylhomocysteine  (chloroplast)
   Genes: ATTul_0_1G57990
   Note: Imported from aragem model, gpr from Uniprot

22. (1R,6R)-6-hydroxy-2-succinylcyclohexa-2,4-diene-1-carboxylate hydrolyase (2-succinylbenzoate-forming) (R04031)
   (1R,6R)-6-Hydroxy-2-succinylcyclohexa-2,4-diene-1-carboxylate → H2O, water + 2-Succinylbenzoate  (chloroplast)
   Note: Imported from aragem model, gpr from Uniprot

23. gamma-tocopherol lyase (decyclizing) (R07502)
   2,3-Dimethyl-5-phytylquinol → gamma-Tocopherol  (chloroplast)
   Genes: ATTul_0_4G40290

24. gamma-tocopherol lyase (decyclizing) (reversible) (R07502_REV)
   gamma-Tocopherol → 2,3-Dimethyl-5-phytylquinol  (chloroplast)
   Genes: ATTul_0_4G40290

25. phytyl-diphosphate:2-carboxy-1,4-naphthoquinone phytyltransferase (R12255)
   [PR010401] Phytyl_diphosphate + 2-Carboxy-1,4-naphthoquinone → Diphosphate, Pyrophosphate + 2-Phytyl-1,4-naphthoquinone + CO2, carbon dioxide  (chloroplast)
   Note: Evidence and GPR from Uniprot or BRENDA